Geraniol degradation in Lacticaseibacillus rhamnosus GG
Subsystem of Lactobacillus rhamnosus GG (Tjmoutinho/Lactobacillus), a genome-scale metabolic model of Lacticaseibacillus rhamnosus GG. It holds 3 reactions and 1 gene.
The model file names no subsystems; reactions are grouped by the subsystem or pathway that their identifiers have in BiGG, VMH, KEGG or MetaCyc, so a group may be only a fragment of its pathway.

1. rxn07875, EC 1.2.1.-, 1.2.1.86
   H2O + NAD + Geranial <-> NADH + 2 H+ + Geranic acid  (cytosol)
   Genes: 568703_._9_._peg_._110

2. rxn07876, EC 1.2.1.-
   H2O + NAD + (R)-(+)-Citronellal <-> NADH + 2 H+ + Citronellate  (cytosol)
   Genes: 568703_._9_._peg_._110

3. rxn07885, EC 1.2.1.-
   H2O + NAD + (S)-(-)-Citronellal <-> NADH + 2 H+ + Citronellate  (cytosol)
   Genes: 568703_._9_._peg_._110